One subsystem of faecalibacterium_taiwanense (brovolia/bacmodel), a genome-scale metabolic model of Faecalibacterium taiwanense: 13 reactions and 3 genes.

- Phosphate + Thymidine ⇌ Thymine + deoxyribose-1-phosphate in the cytosol. thymidine:phosphate deoxy-alpha-D-ribosyltransferase (EC 2.4.2.2, 2.4.2.4), encoded by scaffold2_size492260_254.
- Phosphate + Deoxyguanosine ⇌ Guanine + deoxyribose-1-phosphate in the cytosol. Deoxyguanosine:orthophosphate ribosyltransferase (EC 2.4.2.2, 2.4.2.4), encoded by scaffold2_size492260_137 or scaffold2_size492260_248 or scaffold2_size492260_254.
- Phosphate + Deoxyuridine ⇌ Uracil + deoxyribose-1-phosphate in the cytosol. deoxyuridine:orthophosphate 2-deoxy-D-ribosyltransferase (EC 2.4.2.2, 2.4.2.4), encoded by scaffold2_size492260_137 or scaffold2_size492260_248 or scaffold2_size492260_254.
- Phosphate + Uridine ⇌ Uracil + Ribose 1-phosphate in the cytosol. Uridine:phosphate alpha-D-ribosyltransferase (EC 2.4.2.2, 2.4.2.4), encoded by scaffold2_size492260_254.
- Phosphate + Cytidine ⇌ Ribose 1-phosphate + Cytosine in the cytosol. Cytidine:orthophosphate alpha-D-ribosyltransferase (EC 2.4.2.2, 2.4.2.4), encoded by scaffold2_size492260_254.
- Ribose 1-phosphate + 5-FU ⇌ Phosphate + 5-Fluorouridine in the cytosol. 5-fluorouridine:phosphate alpha-D-ribosyltransferase (EC 2.4.2.3, 2.4.2.2), encoded by scaffold2_size492260_254.
- Phosphate + Deoxyinosine ⇌ HYXN + deoxyribose-1-phosphate in the cytosol. Deoxyinosine:orthophosphate ribosyltransferase (EC 2.4.2.2, 2.4.2.4), encoded by scaffold2_size492260_137 or scaffold2_size492260_248 or scaffold2_size492260_254.
- deoxyribose-1-phosphate + 5-FU ⇌ Phosphate + Floxuridine in the cytosol. 5-fluorodeoxyuridine:phosphate deoxy-alpha-D-ribosyltransferase (EC 2.4.2.2, 2.4.2.4), encoded by scaffold2_size492260_254.
- H2O + H+ + Cytidine → NH3 + Uridine in the cytosol. Cytidine aminohydrolase (EC 3.5.4.5), no gene assigned.
- Phosphate + N-D-Ribosylpyrimidine → H+ + Ribose 1-phosphate + Pyrimidine in the cytosol. Pyrimidine-nucleoside:orthophosphate alpha-D-ribosyltransferase (EC 2.4.2.2, 2.4.2.4), encoded by scaffold2_size492260_254.
- H2O + H+ + Deoxycytidine → NH3 + Deoxyuridine in the cytosol. Deoxycytidine aminohydrolase (EC 3.5.4.5), no gene assigned.
- H2O + H+ + 5'-Deoxy-5-fluorocytidine → NH3 + Doxifluridine in the cytosol. 5'-deoxy-5-fluorocytidine aminohydrolase (EC 3.5.4.5), no gene assigned.
- Phosphate + Doxifluridine ⇌ 5-FU + 5-Deoxyribose-1-phosphate in the cytosol. 5'-deoxy-5-fluorouridine:phosphate deoxy-alpha-D-ribosyltransferase (EC 2.4.2.2, 2.4.2.4), encoded by scaffold2_size492260_254.

Genes: scaffold2_size492260_254, scaffold2_size492260_137, scaffold2_size492260_248

Subsystem: pyrimidine deoxyribonucleosides degradation